Brevundimonas-naejangsanensis (paromita98/RECONSTRUCTION-OF-GENOME-SCALE-METABOLIC-MODEL), a genome-scale metabolic model of Brevundimonas naejangsanensis: subsystems with one or two reactions (part 3 of 4)

UDP-beta-L-arabinose biosynthesis I (from UDP-alpha-D-xylose)
- UDP-L-arabinose ⇌ UDP-xylose in the cytosol. UDP-L-arabinose 4-epimerase (EC 5.1.3.5), no gene assigned.

Rapoport-Luebering glycolytic shunt
- H2O + DPG → Phosphate + 2 H+ + 3-Phosphoglycerate in the cytosol. 2,3-bisphospho-D-glycerate 2-phosphohydrolase (EC 5.4.2.11, 3.1.3.13), encoded by NZ_CP032707_1_951244_950531.
- 2-Phospho-D-glycerate ⇌ 3-Phosphoglycerate in the cytosol. 2-Phospho-D-glycerate 2,3-phosphomutase (EC 5.4.2.11, 3.1.3.13), encoded by NZ_CP032707_1_951244_950531.

D-galacturonate degradation I
- ATP + 2-keto-3-deoxygluconate → H+ + ADP + 2-Keto-3-deoxy-6-phosphogluconate in the cytosol. ATP:2-dehydro-3-deoxy-D-gluconate 6-phosphotransferase (EC 2.7.1.178, 2.7.1.45), no gene assigned.
- ATP + 2-keto-3-deoxygluconate → H+ + ADP + 2-Dehydro-3-deoxy-D-galactonate 6-phosphate in the cytosol. ATP:2-dehydro-3-deoxy-D-gluconate 6-phosphotransferase (EC 2.7.1.178, 2.7.1.45), no gene assigned.

4-deoxy-L-threo-hex-4-enopyranuronate degradation
- ATP + 2-keto-3-deoxygluconate → H+ + ADP + 2-Keto-3-deoxy-6-phosphogluconate in the cytosol. ATP:2-dehydro-3-deoxy-D-gluconate 6-phosphotransferase (EC 2.7.1.178, 2.7.1.45), no gene assigned.
- ATP + 2-keto-3-deoxygluconate → H+ + ADP + 2-Dehydro-3-deoxy-D-galactonate 6-phosphate in the cytosol. ATP:2-dehydro-3-deoxy-D-gluconate 6-phosphotransferase (EC 2.7.1.178, 2.7.1.45), no gene assigned.

D-fructuronate degradation
- ATP + 2-keto-3-deoxygluconate → H+ + ADP + 2-Keto-3-deoxy-6-phosphogluconate in the cytosol. ATP:2-dehydro-3-deoxy-D-gluconate 6-phosphotransferase (EC 2.7.1.178, 2.7.1.45), no gene assigned.
- ATP + 2-keto-3-deoxygluconate → H+ + ADP + 2-Dehydro-3-deoxy-D-galactonate 6-phosphate in the cytosol. ATP:2-dehydro-3-deoxy-D-gluconate 6-phosphotransferase (EC 2.7.1.178, 2.7.1.45), no gene assigned.

3,6-anhydro-alpha-L-galactopyranose degradation
- ATP + 2-keto-3-deoxygluconate → H+ + ADP + 2-Keto-3-deoxy-6-phosphogluconate in the cytosol. ATP:2-dehydro-3-deoxy-D-gluconate 6-phosphotransferase (EC 2.7.1.178, 2.7.1.45), no gene assigned.
- ATP + 2-keto-3-deoxygluconate → H+ + ADP + 2-Dehydro-3-deoxy-D-galactonate 6-phosphate in the cytosol. ATP:2-dehydro-3-deoxy-D-gluconate 6-phosphotransferase (EC 2.7.1.178, 2.7.1.45), no gene assigned.

phthalate degradation (aerobic)
- H+ + 3,4-Dihydroxyphthalate → CO2 + Protocatechuate in the cytosol. 3,4-Dihydroxyphthalate carboxy-lyase (3,4-dihydroxybenzoate-forming) (EC 4.1.1.69), no gene assigned.

tetrahydrofolate salvage from 5,10-methenyltetrahydrofolate
- H2O + 5-10-Methenyltetrahydrofolate ⇌ H+ + 10-Formyltetrahydrofolate in the cytosol. 5,10-Methenyltetrahydrofolate 5-hydrolase(decyclizing) (EC 3.5.4.9), encoded by NZ_CP032707_1_2434179_2433292.
- 10-Formyltetrahydrofolate + GAR ⇌ H+ + Tetrahydrofolate + N-Formyl-GAR in the cytosol. 10-Formyltetrahydrofolate:5'-phosphoribosylglycinamide formyltransferase (EC 2.1.2.2), no gene assigned.

geranyl diphosphate biosynthesis
- Isopentenyldiphosphate + DMAPP ⇌ PPi + H+ + Geranyldiphosphate in the cytosol. Dimethylallyl-diphosphate:isopentenyl-diphosphate (EC 2.5.1.1), no gene assigned.

trans, trans-farnesyl diphosphate biosynthesis
- Isopentenyldiphosphate + DMAPP ⇌ PPi + H+ + Geranyldiphosphate in the cytosol. Dimethylallyl-diphosphate:isopentenyl-diphosphate (EC 2.5.1.1), no gene assigned.
- Isopentenyldiphosphate + Geranyldiphosphate → PPi + H+ + Farnesyldiphosphate in the cytosol. Geranyl-diphosphate:isopentenyl-diphosphate geranyltrans-transferase (EC 2.5.1.10), no gene assigned.

(3S)-linalool biosynthesis
- Isopentenyldiphosphate + DMAPP ⇌ PPi + H+ + Geranyldiphosphate in the cytosol. Dimethylallyl-diphosphate:isopentenyl-diphosphate (EC 2.5.1.1), no gene assigned.

linalool biosynthesis I
- Isopentenyldiphosphate + DMAPP ⇌ PPi + H+ + Geranyldiphosphate in the cytosol. Dimethylallyl-diphosphate:isopentenyl-diphosphate (EC 2.5.1.1), no gene assigned.

ipsdienol biosynthesis
- Isopentenyldiphosphate + DMAPP ⇌ PPi + H+ + Geranyldiphosphate in the cytosol. Dimethylallyl-diphosphate:isopentenyl-diphosphate (EC 2.5.1.1), no gene assigned.

viridicatumtoxin biosynthesis
- Isopentenyldiphosphate + DMAPP ⇌ PPi + H+ + Geranyldiphosphate in the cytosol. Dimethylallyl-diphosphate:isopentenyl-diphosphate (EC 2.5.1.1), no gene assigned.

(3R)-linalool biosynthesis
- Isopentenyldiphosphate + DMAPP ⇌ PPi + H+ + Geranyldiphosphate in the cytosol. Dimethylallyl-diphosphate:isopentenyl-diphosphate (EC 2.5.1.1), no gene assigned.

L-glutamate degradation IX (via 4-aminobutanoate)
- H+ + L-Cysteate → CO2 + Taurine in the cytosol. 3-Sulfo-L-alanine carboxy-lyase (taurine-forming) (EC 4.1.1.29), encoded by NZ_CP032707_1_1211285_1210080.

taurine biosynthesis I
- H+ + L-Cysteate → CO2 + Taurine in the cytosol. 3-Sulfo-L-alanine carboxy-lyase (taurine-forming) (EC 4.1.1.29), encoded by NZ_CP032707_1_1211285_1210080.

taurine degradation III
- 2-Oxoglutarate + Taurine → L-Glutamate + Sulfoacetaldehyde in the cytosol. Taurine:2-oxoglutarate aminotransferase (EC 2.6.1.55), no gene assigned.

vitamin B6 degradation
- O2 + Pyridoxol → H2O2 + Pyridoxal in the cytosol. Pyridoxine:oxygen oxidoreductase (deaminating) (EC 1.4.3.5), encoded by NZ_CP032707_1_2543847_2544503.

bacilysin biosynthesis
- Chorismate → Prephenate in the cytosol. Chorismate pyruvatemutase (EC 5.4.99.5), encoded by NZ_CP032707_1_2955210_2953897.

4-aminobenzoate biosynthesis
- L-Glutamine + Chorismate ⇌ L-Glutamate + ADC in the cytosol. chorismate:L-glutamine aminotransferase (EC 2.6.1.85, 6.3.5.8), encoded by (NZ_CP032707_1_2839510_2840076 or NZ_CP032707_1_2857640_2858206) and (NZ_CP032707_1_2855867_2857285 or NZ_CP032707_1_883309_882116).
- ADC → H+ + Pyruvate + ABEE in the cytosol. 4-amino-4-deoxychorismate pyruvate-lyase (EC 4.1.3.38), no gene assigned.

chloramphenicol biosynthesis
- L-Glutamine + Chorismate ⇌ L-Glutamate + ADC in the cytosol. chorismate:L-glutamine aminotransferase (EC 2.6.1.85, 6.3.5.8), encoded by (NZ_CP032707_1_2839510_2840076 or NZ_CP032707_1_2857640_2858206) and (NZ_CP032707_1_2855867_2857285 or NZ_CP032707_1_883309_882116).

L-carnitine biosynthesis
- H2O + NAD + D-Lactaldehyde → 2 H+ + NADH + D-Lactate in the cytosol. (R)-Lactaldehyde:NAD+ 2-oxidoreductase (EC 1.2.1.47), encoded by NZ_CP032707_1_1326563_1327969 or NZ_CP032707_1_1634273_1632831 or NZ_CP032707_1_2027115_2025856.
- H2O + NAD + 4-Trimethylammoniobutanal ⇌ 2 H+ + NADH + gamma-butyrobetaine in the cytosol. 4-Trimethylammoniobutanal:NAD+ 1-oxidoreductase (EC 1.2.1.47), encoded by NZ_CP032707_1_1326563_1327969 or NZ_CP032707_1_1634273_1632831 or NZ_CP032707_1_2027115_2025856.

L-phenylalanine degradation I (aerobic)
- O2 + L-Phenylalanine + Tetrahydrobiopterin → H2O + L-Tyrosine + Dihydrobiopterin in the cytosol. L-Phenylalanine,tetrahydrobiopterin:oxygen oxidoreductase (4-hydroxylating) (EC 1.14.16.1), encoded by NZ_CP032707_1_71169_70375.
- O2 + L-Phenylalanine + Tetrahydrobiopterin → L-Tyrosine + 4a-Hydroxytetrahydrobiopterin in the cytosol. L-phenylalanine,tetrahydrobiopterin:oxygen oxidoreductase(4-hydroxylating) (EC 1.14.16.1), encoded by NZ_CP032707_1_71169_70375.

L-tyrosine biosynthesis IV
- O2 + L-Phenylalanine + Tetrahydrobiopterin → H2O + L-Tyrosine + Dihydrobiopterin in the cytosol. L-Phenylalanine,tetrahydrobiopterin:oxygen oxidoreductase (4-hydroxylating) (EC 1.14.16.1), encoded by NZ_CP032707_1_71169_70375.
- O2 + L-Phenylalanine + Tetrahydrobiopterin → L-Tyrosine + 4a-Hydroxytetrahydrobiopterin in the cytosol. L-phenylalanine,tetrahydrobiopterin:oxygen oxidoreductase(4-hydroxylating) (EC 1.14.16.1), encoded by NZ_CP032707_1_71169_70375.

catecholamine biosynthesis
- O2 + L-Tyrosine + Tetrahydrobiopterin → H2O + Dihydrobiopterin + L-Dopa in the cytosol. L-Tyrosine,tetrahydrobiopterin:oxygen oxidoreductase (3-hydroxylating) (EC 1.14.16.2), no gene assigned.
- O2 + L-Tyrosine + Tetrahydrobiopterin → L-Dopa + 4a-Hydroxytetrahydrobiopterin in the cytosol. L-tyrosine,tetrahydrobiopterin:oxygen oxidoreductase(3-hydroxylating) (EC 1.14.16.2), no gene assigned.

3-dehydroquinate biosynthesis I
- H2O + Phosphoenolpyruvate + D-Erythrose4-phosphate → Phosphate + DAHP in the cytosol. Phosphoenolpyruvate:D-erythrose-4-phosphate C-(1-carboxyvinyl)transferase (phosphate hydrolysing, 2-carboxy-2-oxoethyl-forming) (EC 2.5.1.54, 4.1.2.15), encoded by NZ_CP032707_1_2955210_2953897.
- DAHP → Phosphate + 5-Dehydroquinate in the cytosol. 2-Dehydro-3-deoxy-D-arabino-heptonate 7-phosphate phosphate-lyase (cyclyzing) (EC 4.2.3.4, 4.6.1.3), encoded by NZ_CP032707_1_2748021_2746945.

D-glucuronate degradation I
- NADP + Xylitol ⇌ H+ + NADPH + L-Lyxulose in the cytosol. Xylitol:NADP+ 4-oxidoreductase (L-xylulose-forming) (EC 1.1.1.10), no gene assigned.

thiosulfate disproportionation IV (rhodanese)
- HCN + H2S2O3 → H+ + Sulfite + Thiocyanate in the cytosol. thiosulfate:cyanide sulfurtranserase (EC 2.8.1.1), no gene assigned.

chitin derivatives degradation
- ATP + GLUM → H+ + ADP + D-Glucosamine phosphate in the cytosol. ATP:D-glucosamine 6-phosphotransferase (EC 2.7.1.8), encoded by NZ_CP032707_1_1500197_1499268.
- N-Acetyl-D-glucosamine 6-phosphate ⇌ N-Acetyl-D-glucosamine1-phosphate in the cytosol. N-Acetyl-D-glucosamine 1-phosphate 1,6-phosphomutase (EC 5.4.2.3, 2.7.5.2), no gene assigned.

methyl phomopsenoate biosynthesis
- Isopentenyldiphosphate + Geranyldiphosphate → PPi + H+ + Farnesyldiphosphate in the cytosol. Geranyl-diphosphate:isopentenyl-diphosphate geranyltrans-transferase (EC 2.5.1.10), no gene assigned.
- Isopentenyldiphosphate + Farnesyldiphosphate → PPi + H+ + Geranylgeranyl diphosphate in the cytosol. trans,trans-Farnesyl-diphosphate:isopentenyl-diphosphate farnesyltranstransferase (EC 2.5.1.29), no gene assigned.

geranylgeranyl diphosphate biosynthesis
- Isopentenyldiphosphate + Farnesyldiphosphate → PPi + H+ + Geranylgeranyl diphosphate in the cytosol. trans,trans-Farnesyl-diphosphate:isopentenyl-diphosphate farnesyltranstransferase (EC 2.5.1.29), no gene assigned.

fusicoccin A biosynthesis
- Isopentenyldiphosphate + Farnesyldiphosphate → PPi + H+ + Geranylgeranyl diphosphate in the cytosol. trans,trans-Farnesyl-diphosphate:isopentenyl-diphosphate farnesyltranstransferase (EC 2.5.1.29), no gene assigned.

plaunotol biosynthesis
- Isopentenyldiphosphate + Farnesyldiphosphate → PPi + H+ + Geranylgeranyl diphosphate in the cytosol. trans,trans-Farnesyl-diphosphate:isopentenyl-diphosphate farnesyltranstransferase (EC 2.5.1.29), no gene assigned.

paspaline biosynthesis
- Isopentenyldiphosphate + Farnesyldiphosphate → PPi + H+ + Geranylgeranyl diphosphate in the cytosol. trans,trans-Farnesyl-diphosphate:isopentenyl-diphosphate farnesyltranstransferase (EC 2.5.1.29), no gene assigned.

brassicicene C biosynthesis
- Isopentenyldiphosphate + Farnesyldiphosphate → PPi + H+ + Geranylgeranyl diphosphate in the cytosol. trans,trans-Farnesyl-diphosphate:isopentenyl-diphosphate farnesyltranstransferase (EC 2.5.1.29), no gene assigned.

ophiobolin F biosynthesis
- Isopentenyldiphosphate + Farnesyldiphosphate → PPi + H+ + Geranylgeranyl diphosphate in the cytosol. trans,trans-Farnesyl-diphosphate:isopentenyl-diphosphate farnesyltranstransferase (EC 2.5.1.29), no gene assigned.

ferrichrome A biosynthesis
- HMG-CoA ⇌ H2O + 3-Methylglutaconyl-CoA in the cytosol. (S)-3-Hydroxy-3-methylglutaryl-CoA hydro-lyase (trans-3-methylglutaconyl-CoA-forming) (EC 4.2.1.18), encoded by NZ_CP032707_1_2079846_2080610.

xanthohumol biosynthesis
- ATP + CoA + Ferulate → PPi + H+ + AMP + Feruloyl-CoA in the cytosol. Ferulate:CoA ligase (AMP-forming) (EC 6.2.1.34), encoded by NZ_CP032707_1_187914_189416.

chlorogenic acid biosynthesis I
- ATP + CoA + Ferulate → PPi + H+ + AMP + Feruloyl-CoA in the cytosol. Ferulate:CoA ligase (AMP-forming) (EC 6.2.1.34), encoded by NZ_CP032707_1_187914_189416.

chlorogenic acid biosynthesis II
- ATP + CoA + Ferulate → PPi + H+ + AMP + Feruloyl-CoA in the cytosol. Ferulate:CoA ligase (AMP-forming) (EC 6.2.1.34), encoded by NZ_CP032707_1_187914_189416.

phaselate biosynthesis
- ATP + CoA + Ferulate → PPi + H+ + AMP + Feruloyl-CoA in the cytosol. Ferulate:CoA ligase (AMP-forming) (EC 6.2.1.34), encoded by NZ_CP032707_1_187914_189416.

ferulate degradation
- ATP + CoA + Ferulate → PPi + H+ + AMP + Feruloyl-CoA in the cytosol. Ferulate:CoA ligase (AMP-forming) (EC 6.2.1.34), encoded by NZ_CP032707_1_187914_189416.

curcuminoid biosynthesis
- ATP + CoA + Ferulate → PPi + H+ + AMP + Feruloyl-CoA in the cytosol. Ferulate:CoA ligase (AMP-forming) (EC 6.2.1.34), encoded by NZ_CP032707_1_187914_189416.

caffeoylglucarate biosynthesis
- ATP + CoA + Ferulate → PPi + H+ + AMP + Feruloyl-CoA in the cytosol. Ferulate:CoA ligase (AMP-forming) (EC 6.2.1.34), encoded by NZ_CP032707_1_187914_189416.

umbelliferone biosynthesis
- ATP + CoA + Ferulate → PPi + H+ + AMP + Feruloyl-CoA in the cytosol. Ferulate:CoA ligase (AMP-forming) (EC 6.2.1.34), encoded by NZ_CP032707_1_187914_189416.

hydroxycinnamate sugar acid ester biosynthesis
- ATP + CoA + Ferulate → PPi + H+ + AMP + Feruloyl-CoA in the cytosol. Ferulate:CoA ligase (AMP-forming) (EC 6.2.1.34), encoded by NZ_CP032707_1_187914_189416.

Amaryllidacea alkaloids biosynthesis
- ATP + CoA + Ferulate → PPi + H+ + AMP + Feruloyl-CoA in the cytosol. Ferulate:CoA ligase (AMP-forming) (EC 6.2.1.34), encoded by NZ_CP032707_1_187914_189416.

methylglyoxal degradation II
- H+ + NADPH + 2-Oxopropanal → NADP + L-Lactaldehyde in the cytosol. (S)-Lactaldehyde:NADP+ oxidoreductase (EC 1.1.1.283), no gene assigned.

fucose degradation
- L-Fuculose1-phosphate ⇌ Glycerone-phosphate + L-Lactaldehyde in the cytosol. L-Fuculose-1-phosphate lactaldehyde-lyase (EC 4.1.2.17), encoded by NZ_CP032707_1_2178258_2179001.

L-lysine degradation III
- 2-Oxoglutarate + 5-Aminopentanoate ⇌ L-Glutamate + 5-Oxopentanoate in the cytosol. 5-Aminopentanoate:2-oxoglutarate aminotransferase (EC 2.6.1.48), no gene assigned.
- H2O + NAD + 5-Oxopentanoate ⇌ 2 H+ + NADH + Glutarate in the cytosol. glutarate-semialdehyde:NAD+ oxidoreductase (EC 1.2.1.20), encoded by NZ_CP032707_1_1326521_1327912 or NZ_CP032707_1_1634255_1632834 or NZ_CP032707_1_2027115_2025856.

DIBOA-glucoside biosynthesis
- Indoleglycerol phosphate ⇌ indol + Glyceraldehyde3-phosphate in the cytosol. (1S,2R)-1-C-(indol-3-yl)glycerol 3-phosphate D-glyceraldehyde-3-phosphate-lyase (EC 4.2.1.20), encoded by NZ_CP032707_1_903232_902429 and NZ_CP032707_1_904919_903720.

(S,S)-butanediol degradation
- NAD + (S,S)-2,3-Butanediol ⇌ H+ + NADH + ACTN in the cytosol. (S,S)-Butane-2,3-diol:NAD+ oxidoreductase (EC 1.1.1.76), no gene assigned.

(S,S)-butanediol biosynthesis
- NAD + (S,S)-2,3-Butanediol ⇌ H+ + NADH + ACTN in the cytosol. (S,S)-Butane-2,3-diol:NAD+ oxidoreductase (EC 1.1.1.76), no gene assigned.

glycerol degradation III
- H+ + NADH + Propanal ⇌ NAD + Optal in the cytosol. Propane-1,3-diol:NAD+ 1-oxidoreductase (EC 1.1.1.1), no gene assigned.

quinate degradation II
- NADP + Shikimate ⇌ H+ + NADPH + 3-Dehydroshikimate in the cytosol. Shikimate:NADP+ 3-oxidoreductase (EC 1.1.1.25), no gene assigned.
- 5-Dehydroquinate → H2O + 3-Dehydroshikimate in the cytosol. 3-Dehydroquinate hydro-lyase (EC 4.2.1.10), no gene assigned.

D-xylose degradation VI
- D-Xylonate → H2O + 2-Dehydro-3-deoxy-D-xylonate in the cytosol. D-Xylonate hydro-lyase (EC 4.2.1.82), encoded by NZ_CP032707_1_1287361_1285694.

L-arabinose degradation V
- L-Arabinonate → H2O + 2-Dehydro-3-deoxy-L-pentonate in the cytosol. L-Arabinonate hydro-lyase (EC 4.2.1.25), encoded by NZ_CP032707_1_1287361_1285694.

phenylethylamine degradation I
- H2O + NAD + alpha-Tolualdehyde ⇌ H+ + NADH + PACT in the cytosol. Phenylacetaldehyde:NAD+ oxidoreductase (EC 1.2.1.39), encoded by NZ_CP032707_1_1326563_1327969 or NZ_CP032707_1_153547_152096 or NZ_CP032707_1_1634255_1632834 or NZ_CP032707_1_2027295_2025856.

phenylethylamine degradation II
- H2O + NAD + alpha-Tolualdehyde ⇌ H+ + NADH + PACT in the cytosol. Phenylacetaldehyde:NAD+ oxidoreductase (EC 1.2.1.39), encoded by NZ_CP032707_1_1326563_1327969 or NZ_CP032707_1_153547_152096 or NZ_CP032707_1_1634255_1632834 or NZ_CP032707_1_2027295_2025856.

styrene degradation
- H2O + NAD + alpha-Tolualdehyde ⇌ H+ + NADH + PACT in the cytosol. Phenylacetaldehyde:NAD+ oxidoreductase (EC 1.2.1.39), encoded by NZ_CP032707_1_1326563_1327969 or NZ_CP032707_1_153547_152096 or NZ_CP032707_1_1634255_1632834 or NZ_CP032707_1_2027295_2025856.

phenylethanol degradation
- H2O + NAD + alpha-Tolualdehyde ⇌ H+ + NADH + PACT in the cytosol. Phenylacetaldehyde:NAD+ oxidoreductase (EC 1.2.1.39), encoded by NZ_CP032707_1_1326563_1327969 or NZ_CP032707_1_153547_152096 or NZ_CP032707_1_1634255_1632834 or NZ_CP032707_1_2027295_2025856.

glycine betaine biosynthesis I (Gram-negative bacteria)
- H2O + NAD + Betaine aldehyde → 2 H+ + NADH + BET in the cytosol. p-cumic alcohol:NAD+ oxidoreductase (EC 1.2.1.8), encoded by NZ_CP032707_1_1326563_1327969 or NZ_CP032707_1_153547_152096 or NZ_CP032707_1_1634267_1632834 or NZ_CP032707_1_2027115_2025856.
- H2O + NADP + Betaine aldehyde ⇌ 2 H+ + NADPH + BET in the cytosol. p-Cumic alcohol:NADP+ oxidoreductase (EC 1.2.1.8), encoded by NZ_CP032707_1_1326563_1327969 or NZ_CP032707_1_153547_152096 or NZ_CP032707_1_1634267_1632834 or NZ_CP032707_1_2027115_2025856.

choline degradation I
- H2O + NAD + Betaine aldehyde → 2 H+ + NADH + BET in the cytosol. p-cumic alcohol:NAD+ oxidoreductase (EC 1.2.1.8), encoded by NZ_CP032707_1_1326563_1327969 or NZ_CP032707_1_153547_152096 or NZ_CP032707_1_1634267_1632834 or NZ_CP032707_1_2027115_2025856.
- H2O + NADP + Betaine aldehyde ⇌ 2 H+ + NADPH + BET in the cytosol. p-Cumic alcohol:NADP+ oxidoreductase (EC 1.2.1.8), encoded by NZ_CP032707_1_1326563_1327969 or NZ_CP032707_1_153547_152096 or NZ_CP032707_1_1634267_1632834 or NZ_CP032707_1_2027115_2025856.

glycine betaine biosynthesis III (plants)
- H2O + NAD + Betaine aldehyde → 2 H+ + NADH + BET in the cytosol. p-cumic alcohol:NAD+ oxidoreductase (EC 1.2.1.8), encoded by NZ_CP032707_1_1326563_1327969 or NZ_CP032707_1_153547_152096 or NZ_CP032707_1_1634267_1632834 or NZ_CP032707_1_2027115_2025856.
- H2O + NADP + Betaine aldehyde ⇌ 2 H+ + NADPH + BET in the cytosol. p-Cumic alcohol:NADP+ oxidoreductase (EC 1.2.1.8), encoded by NZ_CP032707_1_1326563_1327969 or NZ_CP032707_1_153547_152096 or NZ_CP032707_1_1634267_1632834 or NZ_CP032707_1_2027115_2025856.

glycine betaine biosynthesis II (Gram-positive bacteria)
- H2O + NAD + Betaine aldehyde → 2 H+ + NADH + BET in the cytosol. p-cumic alcohol:NAD+ oxidoreductase (EC 1.2.1.8), encoded by NZ_CP032707_1_1326563_1327969 or NZ_CP032707_1_153547_152096 or NZ_CP032707_1_1634267_1632834 or NZ_CP032707_1_2027115_2025856.
- H2O + NADP + Betaine aldehyde ⇌ 2 H+ + NADPH + BET in the cytosol. p-Cumic alcohol:NADP+ oxidoreductase (EC 1.2.1.8), encoded by NZ_CP032707_1_1326563_1327969 or NZ_CP032707_1_153547_152096 or NZ_CP032707_1_1634267_1632834 or NZ_CP032707_1_2027115_2025856.

beta-alanine biosynthesis I
- H2O + NAD + Betaine aldehyde → 2 H+ + NADH + BET in the cytosol. p-cumic alcohol:NAD+ oxidoreductase (EC 1.2.1.8), encoded by NZ_CP032707_1_1326563_1327969 or NZ_CP032707_1_153547_152096 or NZ_CP032707_1_1634267_1632834 or NZ_CP032707_1_2027115_2025856.
- H2O + NADP + Betaine aldehyde ⇌ 2 H+ + NADPH + BET in the cytosol. p-Cumic alcohol:NADP+ oxidoreductase (EC 1.2.1.8), encoded by NZ_CP032707_1_1326563_1327969 or NZ_CP032707_1_153547_152096 or NZ_CP032707_1_1634267_1632834 or NZ_CP032707_1_2027115_2025856.

beta-alanine biosynthesis IV
- H2O + NAD + Betaine aldehyde → 2 H+ + NADH + BET in the cytosol. p-cumic alcohol:NAD+ oxidoreductase (EC 1.2.1.8), encoded by NZ_CP032707_1_1326563_1327969 or NZ_CP032707_1_153547_152096 or NZ_CP032707_1_1634267_1632834 or NZ_CP032707_1_2027115_2025856.
- H2O + NADP + Betaine aldehyde ⇌ 2 H+ + NADPH + BET in the cytosol. p-Cumic alcohol:NADP+ oxidoreductase (EC 1.2.1.8), encoded by NZ_CP032707_1_1326563_1327969 or NZ_CP032707_1_153547_152096 or NZ_CP032707_1_1634267_1632834 or NZ_CP032707_1_2027115_2025856.

dimethylsulfoniopropanoate biosynthesis I (Wollastonia)
- H2O + NAD + Betaine aldehyde → 2 H+ + NADH + BET in the cytosol. p-cumic alcohol:NAD+ oxidoreductase (EC 1.2.1.8), encoded by NZ_CP032707_1_1326563_1327969 or NZ_CP032707_1_153547_152096 or NZ_CP032707_1_1634267_1632834 or NZ_CP032707_1_2027115_2025856.
- H2O + NADP + Betaine aldehyde ⇌ 2 H+ + NADPH + BET in the cytosol. p-Cumic alcohol:NADP+ oxidoreductase (EC 1.2.1.8), encoded by NZ_CP032707_1_1326563_1327969 or NZ_CP032707_1_153547_152096 or NZ_CP032707_1_1634267_1632834 or NZ_CP032707_1_2027115_2025856.

dimethylsulfoniopropanoate biosynthesis II (Spartina)
- H2O + NAD + Betaine aldehyde → 2 H+ + NADH + BET in the cytosol. p-cumic alcohol:NAD+ oxidoreductase (EC 1.2.1.8), encoded by NZ_CP032707_1_1326563_1327969 or NZ_CP032707_1_153547_152096 or NZ_CP032707_1_1634267_1632834 or NZ_CP032707_1_2027115_2025856.
- H2O + NADP + Betaine aldehyde ⇌ 2 H+ + NADPH + BET in the cytosol. p-Cumic alcohol:NADP+ oxidoreductase (EC 1.2.1.8), encoded by NZ_CP032707_1_1326563_1327969 or NZ_CP032707_1_153547_152096 or NZ_CP032707_1_1634267_1632834 or NZ_CP032707_1_2027115_2025856.

capsiconiate biosynthesis
- NADP + Coniferol ⇌ H+ + NADPH + Ferulaldehyde in the cytosol. coniferyl alcohol:NADP+ oxidoreductase (EC 1.1.1.195, 1.1.1.194), encoded by NZ_CP032707_1_615035_616051.

salicortin biosynthesis
- NAD + 2-phenylethanol ⇌ H+ + NADH + alpha-Tolualdehyde in the cytosol. Phenylethylalcohol:NAD+ oxidoreductase (EC 1.1.1.1), no gene assigned.
- NAD + Tyrosol ⇌ H+ + NADH + 4-Hydroxyphenylacetaldehyde in the cytosol. 4-Hydroxyphenylethanol:NAD+ oxidoreductase (EC 1.1.1.1), no gene assigned.

gentisate degradation I
- O2 + Gentisate → H+ + Maleylpyruvate in the cytosol. Gentisate:oxygen 1,2-oxidoreductase (decyclizing) (EC 1.13.11.4), no gene assigned.
- Maleylpyruvate ⇌ 3-Fumarylpyruvate in the cytosol. 3-Maleylpyruvate cis-trans-isomerase (EC 5.2.1.4), encoded by NZ_CP032707_1_1020335_1019709.

salicylate degradation IV
- O2 + Gentisate → H+ + Maleylpyruvate in the cytosol. Gentisate:oxygen 1,2-oxidoreductase (decyclizing) (EC 1.13.11.4), no gene assigned.

TYR-DEG-4HPAC
- H2O + NAD + 4-Hydroxyphenylacetaldehyde ⇌ 2 H+ + NADH + 4-Hydroxyphenylacetate in the cytosol. 4-Hydroxyphenylacetaldehyde:NAD+ oxidoreductase (EC 1.2.1.29), encoded by NZ_CP032707_1_1326563_1327969 or NZ_CP032707_1_1634273_1632831.

catechol degradation to 2-hydroxypentadienoate II
- H2O + NAD + 2-Hydroxymuconic semialdehyde ⇌ 2 H+ + NADH + 2-Hydroxymuconate in the cytosol. 2-Hydroxymuconate semialdehyde:NAD+ 6-oxidoreductase (EC 1.2.1.85), encoded by NZ_CP032707_1_1634273_1632831 or NZ_CP032707_1_2027295_2025856.

protocatechuate degradation III (para-cleavage pathway)
- H2O + NAD + 2-Hydroxymuconic semialdehyde ⇌ 2 H+ + NADH + 2-Hydroxymuconate in the cytosol. 2-Hydroxymuconate semialdehyde:NAD+ 6-oxidoreductase (EC 1.2.1.85), encoded by NZ_CP032707_1_1634273_1632831 or NZ_CP032707_1_2027295_2025856.

4-amino-3-hydroxybenzoate degradation
- H2O + NAD + 2-Hydroxymuconic semialdehyde ⇌ 2 H+ + NADH + 2-Hydroxymuconate in the cytosol. 2-Hydroxymuconate semialdehyde:NAD+ 6-oxidoreductase (EC 1.2.1.85), encoded by NZ_CP032707_1_1634273_1632831 or NZ_CP032707_1_2027295_2025856.

2,3-dihydroxybenzoate degradation
- H2O + NAD + 2-Hydroxymuconic semialdehyde ⇌ 2 H+ + NADH + 2-Hydroxymuconate in the cytosol. 2-Hydroxymuconate semialdehyde:NAD+ 6-oxidoreductase (EC 1.2.1.85), encoded by NZ_CP032707_1_1634273_1632831 or NZ_CP032707_1_2027295_2025856.

phenylmercury acetate degradation
- H+ + NADPH + Hg2+ → NADP + Hg in the cytosol. Hg:NADP+ oxidoreductase (EC 1.16.1.1), encoded by NZ_CP032707_1_2652733_2651330 or NZ_CP032707_1_2810856_2809504 or NZ_CP032707_1_834481_833090.

L-ascorbate biosynthesis III
- H+ + FAD + Sorbitol → FADH2 + L-Sorbose in the cytosol. D-Sorbitol:(acceptor) 1-oxidoreductase (EC 1.1.99.21), encoded by NZ_CP032707_1_1265833_1267752.

2-keto-L-gulonate biosynthesis
- H+ + FAD + Sorbitol → FADH2 + L-Sorbose in the cytosol. D-Sorbitol:(acceptor) 1-oxidoreductase (EC 1.1.99.21), encoded by NZ_CP032707_1_1265833_1267752.

naphthalene degradation (aerobic)
- H2O + NAD + Salicylaldehyde ⇌ 2 H+ + NADH + SALC in the cytosol. salicylaldehyde:NAD+ oxidoreductase (EC 1.2.1.65), encoded by NZ_CP032707_1_1634255_1632834.

carbaryl degradation
- H2O + NAD + Salicylaldehyde ⇌ 2 H+ + NADH + SALC in the cytosol. salicylaldehyde:NAD+ oxidoreductase (EC 1.2.1.65), encoded by NZ_CP032707_1_1634255_1632834.

(R,R)-butanediol degradation
- NAD + BDOH ⇌ H+ + NADH + ACTN in the cytosol. (R,R)-Butane-2,3-diol:NAD+ oxidoreductase (EC 1.1.1.4, 1.1.1.74), encoded by NZ_CP032707_1_2398136_2399170.

(R,R)-butanediol biosynthesis
- NAD + BDOH ⇌ H+ + NADH + ACTN in the cytosol. (R,R)-Butane-2,3-diol:NAD+ oxidoreductase (EC 1.1.1.4, 1.1.1.74), encoded by NZ_CP032707_1_2398136_2399170.

protocatechuate degradation II (ortho-cleavage pathway)
- H2O + 3-oxoadipate-enol-lactone → H+ + 3-Oxoadipate in the cytosol. 4-Carboxymethylbut-3-en-4-olide enol-lactonohydrolase (EC 3.1.1.24), encoded by NZ_CP032707_1_1319286_1320038.
- H2O + 4-Methyl-3-oxoadipate-enol-lactone → H+ + 4-Methyl-3-oxoadipate in the cytosol. R09226 (EC 3.1.1.24), encoded by NZ_CP032707_1_1319286_1320038.

D-galactonate degradation
- D-Galactonate → H2O + 2-Dehydro-3-deoxy-D-galactonate in the cytosol. D-Galactonate hydro-lyase (EC 4.2.1.140, 4.2.1.6), encoded by NZ_CP032707_1_1287361_1285694.

gallate biosynthesis
- 5-Dehydroquinate → H2O + 3-Dehydroshikimate in the cytosol. 3-Dehydroquinate hydro-lyase (EC 4.2.1.10), no gene assigned.

L-arginine degradation VIII (arginine oxidase pathway)
- H2O + NAD + 4-Guanidinobutanal ⇌ 2 H+ + NADH + 4-Guanidinobutanoate in the cytosol. 4-Guanidinobutanal:NAD+ 1-oxidoreductase (EC 1.2.1.54), encoded by NZ_CP032707_1_1634255_1632834 or NZ_CP032707_1_2027115_2025856.

L-arginine degradation IX (arginine:pyruvate transaminase pathway)
- H2O + NAD + 4-Guanidinobutanal ⇌ 2 H+ + NADH + 4-Guanidinobutanoate in the cytosol. 4-Guanidinobutanal:NAD+ 1-oxidoreductase (EC 1.2.1.54), encoded by NZ_CP032707_1_1634255_1632834 or NZ_CP032707_1_2027115_2025856.
- Pyruvate + L-Arginine ⇌ L-Alanine + 2-Oxo-5-guanidinopentanoate in the cytosol. L-arginine:pyruvate aminotransferase (EC 2.6.1.84), encoded by NZ_CP032707_1_2413690_2412506.

biotin biosynthesis from 8-amino-7-oxononanoate II
- CO2 + ATP + 7-8-Diaminononanoate → Phosphate + 3 H+ + ADP + Dethiobiotin in the cytosol. 7,8-Diaminononanoate:carbon-dioxide cyclo-ligase (EC 6.3.3.3), no gene assigned.
- 2 S-Adenosyl-L-methionine + S + Dethiobiotin + 2 Reducedferredoxin → 2 L-Methionine + BIOT + 2 Oxidizedferredoxin + 2 5'-Deoxyadenosine in the cytosol. Dethiobiotin:sulfur sulfurtransferase (EC 2.8.1.6), encoded by NZ_CP032707_1_803419_804408.

biotin biosynthesis from 8-amino-7-oxononanoate III
- CO2 + ATP + 7-8-Diaminononanoate → Phosphate + 3 H+ + ADP + Dethiobiotin in the cytosol. 7,8-Diaminononanoate:carbon-dioxide cyclo-ligase (EC 6.3.3.3), no gene assigned.
- 2 S-Adenosyl-L-methionine + S + Dethiobiotin + 2 Reducedferredoxin → 2 L-Methionine + BIOT + 2 Oxidizedferredoxin + 2 5'-Deoxyadenosine in the cytosol. Dethiobiotin:sulfur sulfurtransferase (EC 2.8.1.6), encoded by NZ_CP032707_1_803419_804408.

creatinine degradation II
- 2 H2O + ATP + N-Methylhydantoin → Phosphate + 2 H+ + ADP + N-Carbamoylsarcosine in the cytosol. N-Methylimidazolidine-2,4-dione amidohydrolase (ATP-hydrolysing) (EC 3.5.2.14), encoded by NZ_CP032707_1_2337772_2335754.

heme b biosynthesis II (oxygen-independent)
- 4 H+ + UroporphyrinogenIII → 4 CO2 + CoproporphyrinogenIII in the cytosol. Uroporphyrinogen-III carboxy-lyase (EC 4.1.1.37), encoded by NZ_CP032707_1_1113466_1114473.
- 4 H+ + UroporphyrinogenI → 4 CO2 + CoproporphyrinogenI in the cytosol. Uroporphyrinogen I carboxy-lyase (EC 4.1.1.37), encoded by NZ_CP032707_1_1113466_1114473.

3,8-divinyl-chlorophyllide a biosynthesis II (anaerobic)
- 4 H+ + UroporphyrinogenIII → 4 CO2 + CoproporphyrinogenIII in the cytosol. Uroporphyrinogen-III carboxy-lyase (EC 4.1.1.37), encoded by NZ_CP032707_1_1113466_1114473.
- 4 H+ + UroporphyrinogenI → 4 CO2 + CoproporphyrinogenI in the cytosol. Uroporphyrinogen I carboxy-lyase (EC 4.1.1.37), encoded by NZ_CP032707_1_1113466_1114473.

heme b biosynthesis IV (Gram-positive bacteria)
- 4 H+ + UroporphyrinogenIII → 4 CO2 + CoproporphyrinogenIII in the cytosol. Uroporphyrinogen-III carboxy-lyase (EC 4.1.1.37), encoded by NZ_CP032707_1_1113466_1114473.
- 4 H+ + UroporphyrinogenI → 4 CO2 + CoproporphyrinogenI in the cytosol. Uroporphyrinogen I carboxy-lyase (EC 4.1.1.37), encoded by NZ_CP032707_1_1113466_1114473.

8-amino-7-oxononanoate biosynthesis III
- H+ + L-Alanine + Pimeloyl-CoA → CO2 + CoA + 8-Amino-7-oxononanoate in the cytosol. 6-Carboxyhexanoyl-CoA:L-alanine C-carboxyhexanoyltransferase (decarboxylating) (EC 2.3.1.47), encoded by NZ_CP032707_1_136139_135027.

8-amino-7-oxononanoate biosynthesis II
- H+ + L-Alanine + Pimeloyl-CoA → CO2 + CoA + 8-Amino-7-oxononanoate in the cytosol. 6-Carboxyhexanoyl-CoA:L-alanine C-carboxyhexanoyltransferase (decarboxylating) (EC 2.3.1.47), encoded by NZ_CP032707_1_136139_135027.

thiamine diphosphate biosynthesis III (Staphylococcus)
- 4-Methyl-5--2-phosphoethyl-thiazole + 4-Amino-2-methyl-5-diphosphomethylpyrimidine → PPi + Thiamine phosphate in the cytosol. 2-methyl-4-amino-5-hydroxymethylpyrimidine-diphosphate:4-methyl-5-(2-phosphoethyl)-thiazole 2-methyl-4-aminopyridine-5-methenyltransferase (EC 2.5.1.3), no gene assigned.
- H+ + 4-Amino-2-methyl-5-diphosphomethylpyrimidine + 2-(2-Carboxy-4-methylthiazol-5-yl)ethyl phosphate → PPi + CO2 + Thiamine phosphate in the cytosol. thiamine-phosphate diphosphorylase (EC 2.5.1.3), no gene assigned.

thiamine diphosphate biosynthesis IV (eukaryotes)
- 4-Methyl-5--2-phosphoethyl-thiazole + 4-Amino-2-methyl-5-diphosphomethylpyrimidine → PPi + Thiamine phosphate in the cytosol. 2-methyl-4-amino-5-hydroxymethylpyrimidine-diphosphate:4-methyl-5-(2-phosphoethyl)-thiazole 2-methyl-4-aminopyridine-5-methenyltransferase (EC 2.5.1.3), no gene assigned.
- H+ + 4-Amino-2-methyl-5-diphosphomethylpyrimidine + 2-(2-Carboxy-4-methylthiazol-5-yl)ethyl phosphate → PPi + CO2 + Thiamine phosphate in the cytosol. thiamine-phosphate diphosphorylase (EC 2.5.1.3), no gene assigned.

galactitol degradation
- ATP + D-Tagatose 6-phosphate → H+ + ADP + D-Tagatose 1,6-biphosphate in the cytosol. ATP:D-tagatose-6-phosphate 1-phosphotransferase (EC 2.7.1.11), no gene assigned.

lactose and galactose degradation I
- ATP + D-Tagatose 6-phosphate → H+ + ADP + D-Tagatose 1,6-biphosphate in the cytosol. ATP:D-tagatose-6-phosphate 1-phosphotransferase (EC 2.7.1.11), no gene assigned.

fructose degradation
- ATP + D-Tagatose 6-phosphate → H+ + ADP + D-Tagatose 1,6-biphosphate in the cytosol. ATP:D-tagatose-6-phosphate 1-phosphotransferase (EC 2.7.1.11), no gene assigned.

N-acetyl-D-galactosamine degradation
- ATP + D-Tagatose 6-phosphate → H+ + ADP + D-Tagatose 1,6-biphosphate in the cytosol. ATP:D-tagatose-6-phosphate 1-phosphotransferase (EC 2.7.1.11), no gene assigned.

D-galactosamine and N-acetyl-D-galactosamine degradation
- ATP + D-Tagatose 6-phosphate → H+ + ADP + D-Tagatose 1,6-biphosphate in the cytosol. ATP:D-tagatose-6-phosphate 1-phosphotransferase (EC 2.7.1.11), no gene assigned.

indolmycin biosynthesis
- L-Glutamate5-semialdehyde → H2O + H+ + 1-Pyrroline-5-carboxylate in the cytosol. L-glutamate 5-semialdehyde dehydratase (spontaneous), no gene assigned.

phytate degradation I
- H2O + Phytate → Phosphate + H+ + Inositol 1,2,3,5,6-pentakisphosphate in the cytosol. myo-inositol-hexakisphosphate 4-phosphohydrolase (EC 3.1.3.62, 3.1.3.26), encoded by NZ_CP032707_1_389960_388422.
- H2O + Phytate → Phosphate + 6 H+ + (1R,2R,3S,4R,5S,6S)-6-hydroxycyclohexane-1,2,3,4,5-pentayl pentakis(phosphate) in the cytosol. myo-inositol-hexakisphosphate 4-phosphohydrolase (EC 3.1.3.62, 3.1.3.26), encoded by NZ_CP032707_1_389960_388422.

phytate degradation II
- H2O + Phytate → Phosphate + H+ + Inositol 1,2,3,5,6-pentakisphosphate in the cytosol. myo-inositol-hexakisphosphate 4-phosphohydrolase (EC 3.1.3.62, 3.1.3.26), encoded by NZ_CP032707_1_389960_388422.

D-myo-inositol (1,3,4)-trisphosphate biosynthesis
- H2O + Phytate → Phosphate + H+ + Inositol 1,2,3,5,6-pentakisphosphate in the cytosol. myo-inositol-hexakisphosphate 4-phosphohydrolase (EC 3.1.3.62, 3.1.3.26), encoded by NZ_CP032707_1_389960_388422.

hydroxymethylpyrimidine salvage
- ATP + Toxopyrimidine → H+ + ADP + 4-Amino-5-phosphomethyl-2-methylpyrimidine in the cytosol. ATP:4-amino-5-hydroxymethyl-2-methylpyrimidine 5-phosphotransferase (EC 2.7.1.49), no gene assigned.
- H+ + ATP + 4-Amino-5-phosphomethyl-2-methylpyrimidine ⇌ ADP + 4-Amino-2-methyl-5-diphosphomethylpyrimidine in the cytosol. ATP:4-amino-2-methyl-5-phosphomethylpyrimidine phosphotransferase (EC 2.7.4.7), no gene assigned.

6-hydroxymethyl-dihydropterin diphosphate biosynthesis II (Methanocaldococcus)
- Dihydroneopterin → Glycolaldehyde + 6-hydroxymethyl dihydropterin in the cytosol. 2-amino-4-hydroxy-6-(D-erythro-1,2,3-trihydroxypropyl)-7,8-dihydropteridine glycolaldehyde-lyase (EC 4.1.2.25), no gene assigned.

L-selenocysteine biosynthesis I (bacteria)
- H2O + ATP + Selenide ⇌ Phosphate + 2 H+ + AMP + Selenophosphate in the cytosol. ATP:selenide, water phosphotransferase (EC 2.7.9.3), encoded by NZ_CP032707_1_1681009_1681920.
- ATP + L-Serine + tRNA(Ser) ⇌ PPi + 2 H+ + AMP + L-Seryl-tRNA(Ser) in the cytosol. L-Serine:tRNA(Ser) ligase (AMP-forming) (EC 6.1.1.11), encoded by NZ_CP032707_1_2737945_2736527.